One subsystem of iFF708 (Sophlechim/Modelagem-in-silico-de-plataformas-microbianas-em-escala-gen-mica), a genome-scale metabolic model of Saccharomyces cerevisiae S288C: 7 reactions and 7 genes.

reaction | equation | compartment | EC | gene rule | PMID
Glutamate--cysteine ligase | L-glutamate_C5H9NO4 + ATP_C10H16N5O13P3 + L-cysteine_C3H7NO2S -> gamma-L-glutamyl-L-cysteine_C8H14N2O5S + phosphate_H3O4P + ADP_C10H15N5O10P2 | cytosol | 6.3.2.2 | GSH1 | -
Glutathione synthetase | gamma-L-glutamyl-L-cysteine_C8H14N2O5S + ATP_C10H16N5O13P3 + glycine_C2H5NO2 -> phosphate_H3O4P + glutathione_C10H17N3O6S + ADP_C10H15N5O10P2 | cytosol | 6.3.2.3 | GSH2 | -
Glutathione peroxidase 1 | hydrogen peroxide_H2O2 + 2 glutathione_C10H17N3O6S <-> oxidized glutathione_C20H32N6O12S2 | cytosol | 1.11.1.9 | GPX1 | -
Glutathione peroxidase 2 | hydrogen peroxide_H2O2 + 2 glutathione_C10H17N3O6S <-> oxidized glutathione_C20H32N6O12S2 | cytosol | 1.11.1.9 | GPX2 | -
Glutathione reductase | NADPH_C21H30N7O17P3 + oxidized glutathione_C20H32N6O12S2 -> NADP(+)_C21H28N7O17P3 + glutathione_C10H17N3O6S | cytosol | 1.8.1.7 | GLR1 | -
Gamma-glutamyltransferase | L-alanine_C3H7NO2 + glutathione_C10H17N3O6S -> L-cysteinylglycine_C5H10N2O3S + R-S-alanylglycine_C5H9N2O3SR | cytosol | 2.3.2.2 | ECM38 | -
Peroxiredoxin HYR1 | hydrogen peroxide_H2O2 + 2 glutathione_C10H17N3O6S <-> oxidized glutathione_C20H32N6O12S2 | cytosol | 1.11.1.15 | HYR1 | -

Subsystem: Glutathione metabolism